Benzoxazinoid biosynthesis in Staphylococcus aureus (strain ECT-R 2)
Subsystem of Path2Models BMID000000142376, a genome-scale metabolic model of Staphylococcus aureus (strain ECT-R 2). It holds 1 reaction and 1 gene.
The model assigns no subsystems; reactions are grouped by the KEGG pathway of their KEGG reaction, so a group may be only a fragment of its pathway. Arrows are two-way because the pipeline did not curate directions.

1. (1S,2R)-1-C-(indol-3-yl)glycerol 3-phosphate D-glyceraldehyde-3-phosphate-lyase, EC 4.1.2.8, 4.2.1.20
   indole + D-glyceraldehyde 3-phosphate <-> (1S,2R)-1-C-(indol-3-yl)glycerol 3-phosphate(2-)  (intracellular)
   Genes: ECTR2_1230